# Metabolic pathways - Microbulbifer sp. A4B17 (part 7 of 8)
KEGG pathway mii01100
Organism: Microbulbifer sp. A4B17 (Prokaryotes > Bacteria > other Gammaproteobacteria > Microbulbifer)
Projected from a reference pathway through KEGG orthologs, so not all of it need apply to this organism.

[Further reactions]
  2-Oxobutanoate <=> 2-(alpha-Hydroxypropyl)thiamine diphosphate. 2-Oxobutanoate + Thiamin diphosphate <=> 2-(alpha-Hydroxypropyl)thiamine diphosphate + CO2 (R10996, EC 1.2.4.4). Catalysed by 2-oxoisovalerate dehydrogenase E1 component subunit alpha: pdhA; 2-oxoisovalerate dehydrogenase E1 component subunit beta: BTJ40_21915.
  2-(alpha-Hydroxypropyl)thiamine diphosphate <=> Enzyme N6-(S-propyldihydrolipoyl)lysine. 2-(alpha-Hydroxypropyl)thiamine diphosphate + Enzyme N6-(lipoyl)lysine <=> Enzyme N6-(S-propyldihydrolipoyl)lysine + Thiamin diphosphate (R10997, EC 1.2.4.4). Catalysed by 2-oxoisovalerate dehydrogenase E1 component subunit alpha: pdhA; 2-oxoisovalerate dehydrogenase E1 component subunit beta: BTJ40_21915.
  (S)-3-Methyl-2-oxopentanoic acid <=> L-Isoleucine. L-Isoleucine + NAD+ + H2O <=> (S)-3-Methyl-2-oxopentanoic acid + Ammonia + NADH + H+ (R02196, EC 1.4.1.9). Catalysed by leucine dehydrogenase: BTJ40_15170.
  (S)-3-Methyl-2-oxopentanoic acid <=> [Dihydrolipoyllysine-residue (2-methylpropanoyl)transferase] S-(2-methylbutanoyl)dihydrolipoyllysine. (S)-3-Methyl-2-oxopentanoic acid + Enzyme N6-(lipoyl)lysine <=> [Dihydrolipoyllysine-residue (2-methylpropanoyl)transferase] S-(2-methylbutanoyl)dihydrolipoyllysine + CO2 (R04225, EC 1.2.4.4). Catalysed by 2-oxoisovalerate dehydrogenase E1 component subunit alpha: pdhA; 2-oxoisovalerate dehydrogenase E1 component subunit beta: BTJ40_21915.
  (S)-2-Methylbutanoyl-CoA <=> [Dihydrolipoyllysine-residue (2-methylpropanoyl)transferase] S-(2-methylbutanoyl)dihydrolipoyllysine. (S)-2-Methylbutanoyl-CoA + Enzyme N6-(dihydrolipoyl)lysine <=> CoA + [Dihydrolipoyllysine-residue (2-methylpropanoyl)transferase] S-(2-methylbutanoyl)dihydrolipoyllysine (R03174, EC 2.3.1.168). Catalysed by 2-oxoisovalerate dehydrogenase E2 component (dihydrolipoyl transacylase): BTJ40_21910.
  D-Fructose <=> D-Fructose 6-phosphate. ATP + D-Fructose <=> ADP + D-Fructose 6-phosphate (R00760, EC 2.7.1.4). Catalysed by fructokinase: BTJ40_07490.
  D-Fructose 1-phosphate <=> Glycerone phosphate. D-Fructose 1-phosphate <=> Glycerone phosphate + D-Glyceraldehyde (R02568, EC 4.1.2.13). Catalysed by fructose-bisphosphate aldolase, class I: BTJ40_16310; fructose-bisphosphate aldolase, class II: BTJ40_20545; fructose-bisphosphate aldolase, class I: BTJ40_01810.
  beta-D-Glucose <=> beta-D-Glucose 6-phosphate. ATP + beta-D-Glucose <=> ADP + beta-D-Glucose 6-phosphate (R01600, EC 2.7.1.2). Catalysed by glucokinase: glk.
  CTP <=> CMP. CTP + H2O <=> CMP + Diphosphate (R00515, EC 3.6.1.9, 3.6.1.-). Catalysed by nucleoside triphosphate diphosphatase: BTJ40_15405; nucleoside triphosphate pyrophosphatase: BTJ40_17165.
  CMP <=> Cytidine. CMP + H2O <=> Cytidine + Orthophosphate (R00511, EC 3.1.3.5). Catalysed by 5'-nucleotidase: BTJ40_13245.
  Uracil <=> Cytosine. Cytosine + H2O <=> Uracil + Ammonia (R00974, EC 3.5.4.1). Catalysed by cytosine/creatinine deaminase: BTJ40_18515.
  CDP <=> CMP. ATP + CMP <=> ADP + CDP (R00512, EC 2.7.4.25). Catalysed by CMP/dCMP kinase: BTJ40_14995.
  dCTP <=> dUTP. dCTP + H2O <=> dUTP + Ammonia (R02325, EC 3.5.4.13). Catalysed by dCTP deaminase: BTJ40_16795.
  dUDP <=> dUMP. ATP + dUMP <=> ADP + dUDP (R02098, EC 2.7.4.9). Catalysed by dTMP kinase: BTJ40_13330.
  dUTP <=> UTP. UTP + Formate <=> dUTP + CO2 + H2O (R11635, EC 1.1.98.6). Catalysed by ribonucleoside-triphosphate reductase (formate): BTJ40_11545.
  CTP <=> dCTP. CTP + Formate <=> dCTP + CO2 + H2O (R11636, EC 1.1.98.6). Catalysed by ribonucleoside-triphosphate reductase (formate): BTJ40_11545.
  Glutaconyl-1-CoA <=> Crotonoyl-CoA. Glutaconyl-1-CoA <=> Crotonoyl-CoA + CO2 (R03028, EC 1.3.8.6, 7.2.4.5). Catalysed by carboxybiotin decarboxylase: BTJ40_07660.
  L-Serine <=> D-Serine (R00589, EC 5.1.1.10). Catalysed by amino-acid racemase: BTJ40_04775.
  L-Serine <=> Dehydroalanine. L-Serine <=> Dehydroalanine + H2O (R00590, EC 4.3.1.17). Catalysed by L-serine dehydratase: BTJ40_13110.
  L-Serine <=> 5,10-Methylenetetrahydromethanopterin. L-Serine + 5,6,7,8-Tetrahydromethanopterin <=> 5,10-Methylenetetrahydromethanopterin + Glycine + H2O (R09099, EC 2.1.2.1). Catalysed by glycine hydroxymethyltransferase: glyA.
  N-Acetyl-D-glucosamine <=> N-Acetyl-alpha-D-glucosamine 1-phosphate. N-Acetyl-D-glucosamine + ATP <=> N-Acetyl-alpha-D-glucosamine 1-phosphate + ADP (R08968, EC 2.7.1.162, 2.7.1.-). Catalysed by N-acetylmuramate 1-kinase: BTJ40_02315.
  Chitobiose <=> N-Acetyl-D-glucosamine. Chitobiose + H2O <=> 2 N-Acetyl-D-glucosamine (R00022, EC 3.2.1.52). Catalysed by beta-N-acetylhexosaminidase: BTJ40_13930.
  Uroporphyrinogen I <=> Coproporphyrinogen I. Uroporphyrinogen I <=> Coproporphyrinogen I + 4 CO2 (R04972, EC 4.1.1.37). Catalysed by uroporphyrinogen decarboxylase: BTJ40_01355.
  Heme <=> Heme O. Heme + H2O + trans,trans-Farnesyl diphosphate <=> Heme O + Diphosphate (R07411, EC 2.5.1.141). Catalysed by heme o synthase: BTJ40_00250.
  Heme O <=> Heme A. Heme O + H2O + 2 Acceptor <=> Heme A + 2 Reduced acceptor (R07412, EC 1.17.99.9). Catalysed by heme a synthase: BTJ40_00245.
  L-Proline <=> Hydroxyproline. L-Proline + 2-Oxoglutarate + Oxygen <=> Hydroxyproline + Succinate + CO2 (R01252, EC 1.14.11.2). Catalysed by prolyl 4-hydroxylase: BTJ40_04980.
  Hydroxyproline <=> L-1-Pyrroline-3-hydroxy-5-carboxylate. Hydroxyproline + NAD+ <=> L-1-Pyrroline-3-hydroxy-5-carboxylate + NADH + H+ (R03291, EC 1.5.1.2). Catalysed by pyrroline-5-carboxylate reductase: BTJ40_01155.
  Hydroxyproline <=> L-1-Pyrroline-3-hydroxy-5-carboxylate. Hydroxyproline + NADP+ <=> L-1-Pyrroline-3-hydroxy-5-carboxylate + NADPH + H+ (R03293, EC 1.5.1.2). Catalysed by pyrroline-5-carboxylate reductase: BTJ40_01155.
  alpha-D-Ribose 1-phosphate <=> D-Ribose 5-phosphate (R01057, EC 5.4.2.2). Catalysed by phosphomannomutase / phosphoglucomutase: BTJ40_21625.
  UMP <=> UTP. UTP + H2O <=> UMP + Diphosphate (R00662, EC 3.6.1.9, 3.6.1.-). Catalysed by nucleoside triphosphate diphosphatase: BTJ40_15405; nucleoside triphosphate pyrophosphatase: BTJ40_17165.
  UMP <=> Uridine. UMP + H2O <=> Uridine + Orthophosphate (R00963, EC 3.1.3.5). Catalysed by 5'-nucleotidase: BTJ40_13245.
  Thiamin diphosphate <=> Thiamin monophosphate. Thiamin diphosphate + H2O <=> Thiamin monophosphate + Orthophosphate (R00615, EC 3.6.1.-). Catalysed by ribosome biogenesis GTPase / thiamine phosphate phosphatase: BTJ40_01375, rsgA.
  Thiamin diphosphate <=> Thiamin triphosphate. Thiamin diphosphate + ADP <=> Thiamin triphosphate + AMP (R11319, EC 2.7.4.3). Catalysed by adenylate kinase: BTJ40_15400.
  1-Phosphatidyl-D-myo-inositol <=> Inositol 1-phosphate. 1-Phosphatidyl-D-myo-inositol + H2O <=> Inositol 1-phosphate + 1,2-Diacyl-sn-glycerol (R03332, EC 3.1.4.3). Catalysed by phospholipase C: BTJ40_06845.
  Inositol 1-phosphate <=> myo-Inositol. Inositol 1-phosphate + H2O <=> myo-Inositol + Orthophosphate (R01185, EC 3.1.3.25). Catalysed by myo-inositol-1(or 4)-monophosphatase: BTJ40_04555.
  Menaquinone <=> Menaquinol. Menaquinone + H+ + NADH <=> Menaquinol + NAD+ (R02964, EC 1.6.5.2). Catalysed by NAD(P)H dehydrogenase (quinone): BTJ40_07220, BTJ40_10045.
  2-Polyprenyl-6-methoxyphenol <=> 2-Polyprenyl-6-methoxy-1,4-benzoquinone. 2-Polyprenyl-6-methoxyphenol + Oxygen <=> 2-Polyprenyl-6-methoxy-1,4-benzoquinone + H2O (R08773, EC 1.14.13.-). Catalysed by 2-octaprenyl-6-methoxyphenol hydroxylase: BTJ40_20245.
  2-Polyprenyl-6-methoxy-1,4-benzoquinone <=> 2-Polyprenyl-3-methyl-6-methoxy-1,4-benzoquinone. 2-Polyprenyl-6-methoxy-1,4-benzoquinone + S-Adenosyl-L-methionine <=> 2-Polyprenyl-3-methyl-6-methoxy-1,4-benzoquinone + S-Adenosyl-L-homocysteine (R08774). Catalysed by demethylmenaquinone methyltransferase / 2-methoxy-6-polyprenyl-1,4-benzoquinol methylase: BTJ40_21420.
  2-Polyprenyl-3-methyl-6-methoxy-1,4-benzoquinone <=> 2-Polyprenyl-3-methyl-5-hydroxy-6-methoxy-1,4-benzoquinone. 2-Polyprenyl-3-methyl-6-methoxy-1,4-benzoquinone + Reduced acceptor + Oxygen <=> 2-Polyprenyl-3-methyl-5-hydroxy-6-methoxy-1,4-benzoquinone + Acceptor + H2O (R08775, EC 1.14.13.-). Catalysed by 3-demethoxyubiquinol 3-hydroxylase: BTJ40_02370.
  Links Ubiquinol and Ubiquinone. 2 Ubiquinol + Oxygen + 4 H+ <=> 2 Ubiquinone + 2 H2O + 4 H+ (R11325, EC 7.1.1.7). Catalysed by cytochrome bd ubiquinol oxidase subunit I: BTJ40_18775; cytochrome bd ubiquinol oxidase subunit II: BTJ40_18780.
  Links Ubiquinol and Ubiquinone. 2 Ubiquinol + Oxygen + 8 H+ <=> 2 Ubiquinone + 2 H2O + 8 H+ (R11335, EC 7.1.1.3). Catalysed by cytochrome o ubiquinol oxidase subunit II: BTJ40_07900; cytochrome o ubiquinol oxidase subunit I: BTJ40_07905.
  meso-2,6-Diaminoheptanedioate <=> UDP-N-acetylmuramoyl-L-alanyl-gamma-D-glutamyl-meso-2,6-diaminopimelate. ATP + UDP-N-acetylmuramoyl-L-alanyl-D-glutamate + meso-2,6-Diaminoheptanedioate <=> ADP + Orthophosphate + UDP-N-acetylmuramoyl-L-alanyl-gamma-D-glutamyl-meso-2,6-diaminopimelate (R02788, EC 6.3.2.13). Catalysed by UDP-N-acetylmuramoyl-L-alanyl-D-glutamate--2,6-diaminopimelate ligase: BTJ40_16930.
  UDP-N-acetylmuramoyl-L-alanyl-gamma-D-glutamyl-meso-2,6-diaminopimelate <=> UDP-N-acetylmuramoyl-L-alanyl-D-glutamyl-6-carboxy-L-lysyl-D-alanyl-D-alanine. ATP + UDP-N-acetylmuramoyl-L-alanyl-gamma-D-glutamyl-meso-2,6-diaminopimelate + D-Alanyl-D-alanine <=> ADP + Orthophosphate + UDP-N-acetylmuramoyl-L-alanyl-D-glutamyl-6-carboxy-L-lysyl-D-alanyl-D-alanine (R04617, EC 6.3.2.10). Catalysed by UDP-N-acetylmuramoyl-tripeptide--D-alanyl-D-alanine ligase: BTJ40_16925.
  UDP-N-acetylmuramoyl-L-alanyl-D-glutamyl-6-carboxy-L-lysyl-D-alanyl-D-alanine <=> Undecaprenyl-diphospho-N-acetylmuramoyl-L-alanyl-D-glutamyl-meso-2,6-diaminopimeloyl-D-alanyl-D-alanine. UDP-N-acetylmuramoyl-L-alanyl-D-glutamyl-6-carboxy-L-lysyl-D-alanyl-D-alanine + di-trans,poly-cis-Undecaprenyl phosphate <=> UMP + Undecaprenyl-diphospho-N-acetylmuramoyl-L-alanyl-D-glutamyl-meso-2,6-diaminopimeloyl-D-alanyl-D-alanine (R05630, EC 2.7.8.13). Catalysed by phospho-N-acetylmuramoyl-pentapeptide-transferase: BTJ40_16920.
  Undecaprenyl-diphospho-N-acetylmuramoyl-L-alanyl-D-glutamyl-meso-2,6-diaminopimeloyl-D-alanyl-D-alanine <=> Undecaprenyl-diphospho-N-acetylmuramoyl-(N-acetylglucosamine)-L-alanyl-D-glutamyl-meso-2,6-diaminopimeloyl-D-alanyl-D-alanine. Undecaprenyl-diphospho-N-acetylmuramoyl-L-alanyl-D-glutamyl-meso-2,6-diaminopimeloyl-D-alanyl-D-alanine + UDP-N-acetyl-alpha-D-glucosamine <=> Undecaprenyl-diphospho-N-acetylmuramoyl-(N-acetylglucosamine)-L-alanyl-D-glutamyl-meso-2,6-diaminopimeloyl-D-alanyl-D-alanine + UDP (R05032, EC 2.4.1.227). Catalysed by UDP-N-acetylglucosamine--N-acetylmuramyl-(pentapeptide) pyrophosphoryl-undecaprenol N-acetylglucosamine transferase: murG (BTJ40_16905).
  UDP-glucose <=> D-Glucose 1-phosphate. UDP-glucose + H2O <=> UMP + D-Glucose 1-phosphate (R00287, EC 3.6.1.9). Catalysed by nucleoside triphosphate diphosphatase: BTJ40_15405.
  Sucrose <=> D-Glucose + D-Fructose. Sucrose + H2O <=> D-Fructose + D-Glucose (R00801, EC 3.2.1.20, 3.2.1.26). Catalysed by alpha-glucosidase: BTJ40_19620; beta-fructofuranosidase: BTJ40_07500.
  alpha,alpha-Trehalose <=> D-Glucose. alpha,alpha-Trehalose + Orthophosphate <=> D-Glucose + beta-D-Glucose 1-phosphate (R02727, EC 2.4.1.64). Catalysed by alpha,alpha-trehalose phosphorylase: BTJ40_09085.
  Cellobiose <=> D-Glucose. Cellobiose + H2O <=> 2 D-Glucose (R00306, EC 3.2.1.21). Catalysed by beta-glucosidase: BTJ40_06380.
  Cellulose <=> Cellodextrin. Cellulose + H2O <=> Cellulose + Cellodextrin (R11307, EC 3.2.1.4). Catalysed by endoglucanase: BTJ40_12585.
  Cellodextrin <=> Cellobiose. Cellodextrin + (n-2) H2O <=> (n-2) D-Glucose + Cellobiose (R02887, EC 3.2.1.21). Catalysed by beta-glucosidase: BTJ40_06380.
  Cellodextrin <=> Cellobiose (R11308, EC 3.2.1.4). Catalysed by endoglucanase: BTJ40_12585.
  beta-D-Glucoside <=> D-Glucose. beta-D-Glucoside + H2O <=> D-Glucose + ROH (R03527, EC 3.2.1.21). Catalysed by beta-glucosidase: BTJ40_06380.
  D-Glucuronolactone <=> D-Glucarate. D-Glucuronolactone + NAD+ + 2 H2O <=> D-Glucarate + NADH + H+ (R02957, EC 1.2.1.3). Catalysed by aldehyde dehydrogenase (NAD+): BTJ40_05500, BTJ40_07440, BTJ40_18610.
  O-Succinyl-L-homoserine <=> L-Homocysteine. O-Succinyl-L-homoserine + Hydrogen sulfide <=> L-Homocysteine + Succinate (R01288, EC 2.5.1.-). Catalysed by O-succinylhomoserine sulfhydrylase: BTJ40_07180.
  Indole-3-acetaldehyde <=> Indole-3-acetate. Indole-3-acetaldehyde + NAD+ + H2O <=> Indole-3-acetate + NADH + H+ (R02678, EC 1.2.1.3). Catalysed by aldehyde dehydrogenase (NAD+): BTJ40_05500, BTJ40_07440, BTJ40_18610.
  (Indol-3-yl)acetamide <=> Indole-3-acetate. (Indol-3-yl)acetamide + H2O <=> Indole-3-acetate + Ammonia (R03096, EC 3.5.1.4, 3.5.1.-). Catalysed by amidase: BTJ40_04050; indoleacetamide hydrolase: BTJ40_09345.
  Benzoyl-CoA <=> Benzoate. ATP + Benzoate + CoA <=> AMP + Diphosphate + Benzoyl-CoA (R01422, EC 6.2.1.25). Catalysed by 4-hydroxybenzoate-CoA ligase: BTJ40_01805.
  4-Hydroxybenzoyl-CoA <=> 4-Hydroxybenzoate. ATP + 4-Hydroxybenzoate + CoA <=> AMP + Diphosphate + 4-Hydroxybenzoyl-CoA (R01300, EC 6.2.1.27). Catalysed by 4-hydroxybenzoate-CoA ligase: BTJ40_01805.
  4-Hydroxybenzoyl-CoA <=> 4-Hydroxybenzoate. 4-Hydroxybenzoyl-CoA + H2O <=> 4-Hydroxybenzoate + CoA (R01301, EC 3.1.2.23). Catalysed by 4-hydroxybenzoyl-CoA thioesterase: ybgC (BTJ40_03680), BTJ40_10620.
  Formylanthranilate <=> Anthranilate. Formylanthranilate + H2O <=> Formate + Anthranilate (R00988, EC 3.5.1.9). Catalysed by arylformamidase: BTJ40_06105.
  3-Hydroxyanthranilate <=> Cinnavalininate. 2 3-Hydroxyanthranilate + 4 Oxygen <=> Cinnavalininate + 2 Superoxide + 2 Hydrogen peroxide + 2 H+ (R02670, EC 1.11.1.21, 1.11.1.6). Catalysed by catalase: BTJ40_00135, BTJ40_01740; catalase-peroxidase: katG.
  Nicotinate D-ribonucleotide <=> Deamino-NAD+. Deamino-NAD+ + H2O <=> AMP + Nicotinate D-ribonucleotide (R03004, EC 3.6.1.22, 3.6.1.9). Catalysed by NAD+ diphosphatase: BTJ40_08500; nucleoside triphosphate diphosphatase: BTJ40_15405.
  Nicotinate D-ribonucleotide <=> Nicotinate D-ribonucleoside. Nicotinate D-ribonucleotide + H2O <=> Nicotinate D-ribonucleoside + Orthophosphate (R03346, EC 3.1.3.5). Catalysed by 5'-nucleotidase: BTJ40_13245.
  NAD+ <=> NADP+. ATP + NAD+ <=> ADP + NADP+ (R00104, EC 2.7.1.23). Catalysed by NAD+ kinase: BTJ40_14135.
  NAD+ <=> NADP+. NADPH + NAD+ <=> NADP+ + NADH (R00112, EC 1.6.1.1). Catalysed by NAD(P) transhydrogenase: BTJ40_13855.
  NAD+ <=> Nicotinamide. NAD+ + Histone N6-acetyl-L-lysine + H2O <=> Nicotinamide + Histone-L-lysine + O-Acetyl-ADP-ribose + H+ (R10633, EC 2.3.1.286). Catalysed by NAD-dependent protein deacetylase/lipoamidase: BTJ40_19535.
  NAD+ <=> Nicotinamide. NAD+ + Protein N6-acetyl-L-lysine + H2O <=> Nicotinamide + Protein lysine + O-Acetyl-ADP-ribose + H+ (R10634, EC 2.3.1.286). Catalysed by NAD-dependent protein deacetylase/lipoamidase: BTJ40_19535.
  NAD+ <=> NADP+. NADPH + NAD+ + H+ <=> NADP+ + NADH + H+ (R13176, EC 7.1.1.1). Catalysed by proton-translocating NAD(P)+ transhydrogenase subunit alpha: BTJ40_18230; proton-translocating NAD(P)+ transhydrogenase subunit beta: BTJ40_18225.
  dGDP <=> dGTP. dGTP + Pyruvate <=> dGDP + Phosphoenolpyruvate (R01858, EC 2.7.1.40). Catalysed by pyruvate kinase: pyk.
  dGDP <=> dGMP. ATP + dGMP <=> ADP + dGDP (R02090, EC 2.7.4.8). Catalysed by guanylate kinase: BTJ40_21680.
  dCDP <=> dCMP. ATP + dCMP <=> ADP + dCDP (R01665, EC 2.7.4.25). Catalysed by CMP/dCMP kinase: BTJ40_14995.
  4-Methyl-2-oxopentanoate <=> L-Leucine. L-Leucine + H2O + NAD+ <=> 4-Methyl-2-oxopentanoate + Ammonia + NADH + H+ (R01088, EC 1.4.1.9). Catalysed by leucine dehydrogenase: BTJ40_15170.
  Links Enzyme N6-(lipoyl)lysine + 4-Methyl-2-oxopentanoate and [Dihydrolipoyllysine-residue (2-methylpropanoyl)transferase] S-(3-methylbutanoyl)dihydrolipoyllysine. 4-Methyl-2-oxopentanoate + Enzyme N6-(lipoyl)lysine <=> [Dihydrolipoyllysine-residue (2-methylpropanoyl)transferase] S-(3-methylbutanoyl)dihydrolipoyllysine + CO2 (R01702, EC 1.2.4.4). Catalysed by 2-oxoisovalerate dehydrogenase E1 component subunit alpha: pdhA; 2-oxoisovalerate dehydrogenase E1 component subunit beta: BTJ40_21915.
  L-Alanine <=> Pyruvate. L-Alanine + NAD+ + H2O <=> Pyruvate + Ammonia + NADH + H+ (R00396, EC 1.4.1.1). Catalysed by alanine dehydrogenase: ald (BTJ40_05885).
  L-Alanine <=> D-Alanine (R00401, EC 5.1.1.1). Catalysed by alanine racemase: alr (BTJ40_02570).
  4-Guanidinobutanamide <=> 4-Guanidinobutanoate. 4-Guanidinobutanamide + H2O <=> 4-Guanidinobutanoate + Ammonia (R03180, EC 3.5.1.4). Catalysed by amidase: BTJ40_04050.
  L-Arginine <=> D-Arginine (R00567, EC 5.1.1.10). Catalysed by amino-acid racemase: BTJ40_04775.
  4-Guanidinobutanal <=> 4-Guanidinobutanoate. 4-Guanidinobutanal + NAD+ + H2O <=> 4-Guanidinobutanoate + NADH + H+ (R03177, EC 1.2.1.54). Catalysed by 4-guanidinobutyraldehyde dehydrogenase / NAD-dependent aldehyde dehydrogenase: BTJ40_20510.
  L-Arginine <=> 5-Guanidino-2-oxopentanoate. L-Arginine + Pyruvate <=> 5-Guanidino-2-oxopentanoate + L-Alanine (R08197, EC 2.6.1.84). Catalysed by arginine:pyruvate transaminase: BTJ40_03595.
  Indole <=> L-Tryptophan. L-Tryptophan + H2O <=> Indole + Pyruvate + Ammonia (R00673, EC 4.1.99.1). Catalysed by tryptophanase: tnaA (BTJ40_09600).
  Indole <=> L-Tryptophan. L-Serine + Indole <=> L-Tryptophan + H2O (R00674, EC 4.2.1.20). Catalysed by tryptophan synthase alpha chain: BTJ40_07150; tryptophan synthase beta chain: trpB.
  Pyridoxal phosphate <=> Pyridoxamine phosphate. Pyridoxamine phosphate + H2O + Oxygen <=> Pyridoxal phosphate + Ammonia + Hydrogen peroxide (R00277, EC 1.4.3.5). Catalysed by pyridoxamine 5'-phosphate oxidase: pdxH.
  D-Gluconic acid <=> D-Glucono-1,5-lactone. D-Glucono-1,5-lactone + H2O <=> D-Gluconic acid (R01519, EC 3.1.1.17). Catalysed by gluconolactonase: BTJ40_09340, BTJ40_10885.
  O-Phospho-L-serine <=> L-Cysteine. O-Phospho-L-serine + Hydrogen sulfide <=> L-Cysteine + Orthophosphate (R07274, EC 2.5.1.47). Catalysed by cysteine synthase: cysK.
  3-Hydroxy-9,10-secoandrosta-1,3,5(10)-triene-9,17-dione <=> 3,4-Dihydroxy-9,10-secoandrosta-1,3,5(10)-triene-9,17-dione. 3-Hydroxy-9,10-secoandrosta-1,3,5(10)-triene-9,17-dione + Reduced FMN + Oxygen <=> 3,4-Dihydroxy-9,10-secoandrosta-1,3,5(10)-triene-9,17-dione + FMN + H2O (R09819, EC 1.14.14.12). Catalysed by 3-hydroxy-9,10-secoandrosta-1,3,5(10)-triene-9,17-dione monooxygenase reductase component: BTJ40_16110.
  dTTP <=> dTMP. dTTP + H2O <=> dTMP + Diphosphate (R11323, EC 3.6.1.9, 3.6.1.-). Catalysed by nucleoside triphosphate diphosphatase: BTJ40_15405; nucleoside triphosphate pyrophosphatase: BTJ40_17165.
  Thymidine <=> dTMP. dTMP + H2O <=> Thymidine + Orthophosphate (R01569, EC 3.1.3.5). Catalysed by 5'-nucleotidase: BTJ40_13245.
  7,8-Diaminononanoate <=> 8-Amino-7-(carboxyamino)nonanoate. 7,8-Diaminononanoate + CO2 <=> 8-Amino-7-(carboxyamino)nonanoate (R12933, EC 6.3.3.3). Catalysed by dethiobiotin synthetase: bioD.
  Pimeloyl-CoA <=> 6-Carboxyhex-2-enoyl-CoA. Pimeloyl-CoA + NAD+ <=> 6-Carboxyhex-2-enoyl-CoA + NADH + H+ (R05311, EC 1.3.1.62). Catalysed by pimeloyl-CoA dehydrogenase large subunit: BTJ40_10010; pimeloyl-CoA dehydrogenase small subunit: BTJ40_10015.
  3-Hydroxypimeloyl-CoA <=> 3-Oxopimeloyl-CoA. 3-Hydroxypimeloyl-CoA + NAD+ <=> 3-Oxopimeloyl-CoA + NADH + H+ (R05305, EC 1.1.1.35). Catalysed by 3-hydroxyacyl-CoA dehydrogenase / enoyl-CoA hydratase / 3-hydroxybutyryl-CoA epimerase: BTJ40_20320; 3-hydroxyacyl-CoA dehydrogenase / enoyl-CoA hydratase / 3-hydroxybutyryl-CoA epimerase / enoyl-CoA isomerase: BTJ40_08420; 3-hydroxyacyl-CoA dehydrogenase: BTJ40_09995.
  3-Oxopimeloyl-CoA <=> Glutaryl-CoA. 3-Oxopimeloyl-CoA + CoA <=> Glutaryl-CoA + Acetyl-CoA (R05586, EC 2.3.1.16). Catalysed by acetyl-CoA acyltransferase: BTJ40_08425.
  Biotin <=> Biotinyl-5'-AMP. ATP + Biotin <=> Diphosphate + Biotinyl-5'-AMP (R01074, EC 6.3.4.15). Catalysed by BirA family transcriptional regulator, biotin operon repressor / biotin---[acetyl-CoA-carboxylase] ligase: BTJ40_02575.
  Biotinyl-5'-AMP <=> Holo-[carboxylase]. Biotinyl-5'-AMP + Apo-[carboxylase] <=> AMP + Holo-[carboxylase] (R05145, EC 6.3.4.15). Catalysed by BirA family transcriptional regulator, biotin operon repressor / biotin---[acetyl-CoA-carboxylase] ligase: BTJ40_02575.
  Urea-1-carboxylate <=> CO2. Urea-1-carboxylate + H2O <=> 2 CO2 + 2 Ammonia (R00005, EC 3.5.1.54). Catalysed by allophanate hydrolase: atzF (BTJ40_07685).
  HCO3- <=> CO2. HCO3- + H+ <=> CO2 + H2O (R10092, EC 4.2.1.1). Catalysed by carbonic anhydrase: BTJ40_00740, BTJ40_17585.
  Starch <=> Dextrin. Starch <=> Dextrin + Maltose (R02112, EC 3.2.1.1). Catalysed by alpha-amylase: BTJ40_19710, BTJ40_19725.
  Maltodextrin <=> Maltose. Maltodextrin + H2O <=> Maltose (R11262, EC 3.2.1.1). Catalysed by alpha-amylase: BTJ40_19710, BTJ40_19725.
  Maltose <=> D-Glucose. Maltose + H2O <=> 2 D-Glucose (R00028, EC 3.2.1.20). Catalysed by alpha-glucosidase: BTJ40_19620.
  S-Adenosyl-L-homocysteine <=> S-Inosyl-L-homocysteine. S-Adenosyl-L-homocysteine + H2O <=> S-Inosyl-L-homocysteine + Ammonia (R00193, EC 3.5.4.28). Catalysed by 5-methylthioadenosine/S-adenosylhomocysteine deaminase: BTJ40_15020.
  7,8-Dihydrobiopterin <=> Biopterin. 7,8-Dihydrobiopterin + NADP+ <=> Biopterin + NADPH + H+ (R12644, EC 1.5.1.33). Catalysed by pteridine reductase: BTJ40_02250.
  Tetrahydrobiopterin <=> Biopterin. Tetrahydrobiopterin + 2 NADP+ <=> Biopterin + 2 NADPH + 2 H+ (R01812, EC 1.5.1.33). Catalysed by pteridine reductase: BTJ40_02250.
  Tetrahydrobiopterin <=> 4a-Hydroxytetrahydrobiopterin. L-Phenylalanine + Tetrahydrobiopterin + Oxygen <=> L-Tyrosine + 4a-Hydroxytetrahydrobiopterin (R07211, EC 1.14.16.1). Catalysed by phenylalanine-4-hydroxylase: BTJ40_12665.
  4a-Hydroxytetrahydrobiopterin <=> Dihydrobiopterin. 4a-Hydroxytetrahydrobiopterin <=> Dihydrobiopterin + H2O (R04734, EC 4.2.1.96). Catalysed by 4a-hydroxytetrahydrobiopterin dehydratase: BTJ40_06000.
  Tetrahydrobiopterin <=> 7,8-Dihydrobiopterin. Tetrahydrobiopterin + NADP+ <=> 7,8-Dihydrobiopterin + NADPH + H+ (R11765, EC 1.5.1.3, 1.5.1.33). Catalysed by dihydrofolate reductase: BTJ40_20110; pteridine reductase: BTJ40_02250.
  O-Acetyl-L-serine <=> S-Sulfo-L-cysteine. O-Acetyl-L-serine + Thiosulfate <=> S-Sulfo-L-cysteine + Acetate (R03132, EC 2.5.1.144). Catalysed by S-sulfo-L-cysteine synthase (O-acetyl-L-serine-dependent): BTJ40_15415.
  Naringenin <=> Naringenin 7-O-beta-D-glucoside. Naringenin 7-O-beta-D-glucoside + H2O <=> Naringenin + beta-D-Glucose (R13081, EC 3.2.1.21). Catalysed by beta-glucosidase: BTJ40_06380.
  (S)-4-Hydroxymandelonitrile <=> Dhurrin. Dhurrin + H2O <=> (S)-4-Hydroxymandelonitrile + beta-D-Glucose (R10035, EC 3.2.1.21). Catalysed by beta-glucosidase: BTJ40_06380.
  Sphinganine <=> Dihydroceramide. Dihydroceramide + H2O <=> Fatty acid + Sphinganine (R06518, EC 3.5.1.23). Catalysed by neutral ceramidase: BTJ40_15360.
  Phytosphingosine <=> Phytoceramide. Phytoceramide + H2O <=> Fatty acid + Phytosphingosine (R06528, EC 3.5.1.23). Catalysed by neutral ceramidase: BTJ40_15360.
  Galactosylceramide <=> Sulfatide. Sulfatide + H2O <=> Galactosylceramide + Sulfate (R04856, EC 3.1.6.1). Catalysed by arylsulfatase: BTJ40_09570, BTJ40_12305.
  Reduced FMN <=> Prenylated FMNH2. Dimethylallyl phosphate + Reduced FMN <=> Prenylated FMNH2 + Orthophosphate (R11225, EC 2.5.1.129). Catalysed by flavin prenyltransferase: BTJ40_17735.
  S-(Hydroxymethyl)glutathione <=> S-Formylglutathione. S-(Hydroxymethyl)glutathione + NAD+ <=> S-Formylglutathione + NADH + H+ (R06983, EC 1.1.1.284). Catalysed by S-(hydroxymethyl)glutathione dehydrogenase / alcohol dehydrogenase: BTJ40_18850.
  S-Formylglutathione <=> Formate. S-Formylglutathione + H2O <=> Formate + Glutathione (R00527, EC 3.1.2.12). Catalysed by S-formylglutathione hydrolase: fghA (BTJ40_18845).
  Molybdoenzyme molybdenum cofactor <=> Guanylyl molybdenum cofactor. Molybdoenzyme molybdenum cofactor + GTP <=> Guanylyl molybdenum cofactor + Diphosphate (R11581, EC 2.7.7.77). Catalysed by molybdenum cofactor guanylyltransferase: BTJ40_00905.
  5-Oxoproline <=> L-Glutamate. ATP + 5-Oxoproline + 2 H2O <=> ADP + Orthophosphate + L-Glutamate (R00251, EC 3.5.2.9). Catalysed by 5-oxoprolinase (ATP-hydrolysing) subunit A: BTJ40_02850; 5-oxoprolinase (ATP-hydrolysing) subunit C: BTJ40_02840.
  Propanoate <=> Propanoyl-CoA. ATP + Propanoate + CoA <=> AMP + Diphosphate + Propanoyl-CoA (R00925, EC 6.2.1.1). Catalysed by acetyl-CoA synthetase: acs.
  Propanoate <=> Propanoyl phosphate. ATP + Propanoate <=> ADP + Propanoyl phosphate (R01353, EC 2.7.2.1). Catalysed by acetate kinase: BTJ40_13185.
  D-Tagatose 6-phosphate <=> D-Tagatose 1,6-bisphosphate. D-Tagatose 6-phosphate + ATP <=> D-Tagatose 1,6-bisphosphate + ADP (R03236, EC 2.7.1.11). Catalysed by ATP-dependent phosphofructokinase / diphosphate-dependent phosphofructokinase: BTJ40_17745.
  myo-Inositol 4-phosphate <=> myo-Inositol. myo-Inositol 4-phosphate + H2O <=> myo-Inositol + Orthophosphate (R01186, EC 3.1.3.25). Catalysed by myo-inositol-1(or 4)-monophosphatase: BTJ40_04555.
  N-Carbamoylputrescine <=> Putrescine. N-Carbamoylputrescine + H2O <=> Putrescine + CO2 + Ammonia (R01152, EC 3.5.1.53). Catalysed by N-carbamoylputrescine amidase: BTJ40_19065.
  4-Aminobutyraldehyde <=> 4-Aminobutanoate. 4-Aminobutyraldehyde + NADP+ + H2O <=> 4-Aminobutanoate + NADPH + H+ (R01986, EC 1.2.1.3). Catalysed by aldehyde dehydrogenase (NAD+): BTJ40_05500, BTJ40_07440, BTJ40_18610.
  4-Aminobutyraldehyde <=> 4-Aminobutanoate. 4-Aminobutyraldehyde + NAD+ + H2O <=> 4-Aminobutanoate + NADH + H+ (R02549, EC 1.2.1.3, 1.2.1.-). Catalysed by aldehyde dehydrogenase (NAD+): BTJ40_05500, BTJ40_07440, BTJ40_18610; 4-guanidinobutyraldehyde dehydrogenase / NAD-dependent aldehyde dehydrogenase: BTJ40_20510.
  Putrescine <=> 4-Aminobutyraldehyde. Putrescine + Pyruvate <=> 4-Aminobutyraldehyde + L-Alanine (R08714, EC 2.6.1.113). Catalysed by putrescine---pyruvate transaminase: BTJ40_15125.
  Agmatine <=> N1-[(S)-3-amino-3-carboxypropyl]agmatine. N1-[(S)-3-amino-3-carboxypropyl]agmatine + NADP+ + H2O <=> Agmatine + L-Aspartate 4-semialdehyde + NADPH + H+ (R13291, EC 1.5.1.55). Catalysed by carboxyaminopropylagmatine dehydrogenase: BTJ40_01680.
  N1-[(S)-3-amino-3-carboxypropyl]agmatine <=> N1-(3-Aminopropyl)agmatine. N1-[(S)-3-amino-3-carboxypropyl]agmatine <=> N1-(3-Aminopropyl)agmatine + CO2 (R13284, EC 4.1.1.127). Catalysed by carboxyaminopropylagmatine decarboxylase: nspC (BTJ40_01675).
  N1-(3-Aminopropyl)agmatine <=> Spermidine. N1-(3-Aminopropyl)agmatine + H2O <=> Spermidine + Urea (R10347, EC 3.5.3.24). Catalysed by N1-aminopropylagmatine ureohydrolase: speB (BTJ40_01670).
  5-Hydroxy-N-formylkynurenine <=> 5-Hydroxykynurenine. 5-Hydroxy-N-formylkynurenine + H2O <=> 5-Hydroxykynurenine + Formate (R04911, EC 3.5.1.9). Catalysed by arylformamidase: BTJ40_06105.
  3,4-Dihydroxymandelaldehyde <=> 3,4-Dihydroxyphenylethyleneglycol. 3,4-Dihydroxyphenylethyleneglycol + NAD+ <=> 3,4-Dihydroxymandelaldehyde + NADH + H+ (R04880, EC 1.1.1.1). Catalysed by S-(hydroxymethyl)glutathione dehydrogenase / alcohol dehydrogenase: BTJ40_18850.
  Creatinine <=> N-Methylhydantoin. Creatinine + H2O <=> N-Methylhydantoin + Ammonia (R02922, EC 3.5.4.21). Catalysed by cytosine/creatinine deaminase: BTJ40_18515.
  L-Glutamate 5-semialdehyde <=> L-Glutamate. L-Glutamate 5-semialdehyde + NAD+ + H2O <=> L-Glutamate + NADH + H+ (R00245, EC 1.2.1.88). Catalysed by RHH-type transcriptional regulator, proline utilization regulon repressor / proline dehydrogenase / delta 1-pyrroline-5-carboxylate dehydrogenase: BTJ40_09410.
  3'-Phosphoadenylyl sulfate <=> Adenylyl sulfate. 3'-Phosphoadenylyl sulfate + H2O <=> Adenylyl sulfate + Orthophosphate (R00508, EC 3.1.3.7). Catalysed by 3'(2'), 5'-bisphosphate nucleotidase: cysQ (BTJ40_20790).
  UDP-L-arabinose <=> UDP-L-arabinofuranose (R09009, EC 5.4.99.9). Catalysed by UDP-galactopyranose mutase: glf.
